One subsystem of AGORA2 Staphylococcus epidermidis VCU065, a genome-scale metabolic model of Staphylococcus epidermidis VCU065, version 2.01: 3 reactions and 3 genes.

1. D-arabino-3-Hexulose 6-phosphate formaldehyde-lyase, EC 4.1.2.43
   formaldehyde + D-ribulose 5-phosphate(2-) ⇌ D-arabino-6-Phospho-hex-3-ulose  (cytosol)
   Genes: SEVCU065_RS00580

2. 6-phospho-3-hexuloisomerase, EC 5.3.1.27
   D-arabino-6-Phospho-hex-3-ulose ⇌ D-Fructose 6-phosphate  (cytosol)
   Genes: SEVCU065_RS00585

3. 5,10-Methylenetetrahydromethanopterin: NADP+ Oxidoreductase
   5,10-Methylenetetrahydromethanopterin + NADP+ ⇌ 5,10-Methenyl-5,6,7,8-tetrahydromethanopterin + NADPH  (cytosol)
   Genes: WP_002438089.1

Subsystem: Methane metabolism